lactate fermentation to acetate, CO2 and hydrogen (Desulfovibrionales) in an organism or community that the file does not name
Subsystem of filtered-Reactions.tbl (DriesClose/Validation-PaRMMoSaHN), a genome-scale metabolic model of an organism or community that the file does not name. It holds 4 reactions and 4 genes.

- ATP + Acetate <-> ADP + Acetylphosphate in the cytosol. ATP:acetate phosphotransferase (EC 2.7.2.1), encoded by HFBJIN_06555. KEGG R00315; MetaNetX MNXR95269.
- H+ + CO2 + Acetyl-CoA + 2 Reducedferredoxin <-> Pyruvate + CoA + 2 Oxidizedferredoxin in the cytosol. pyruvate ferredoxin oxidoreductase (EC 1.2.7.1, 1.2.7.2), encoded by HFBJIN_07865 or HFBJIN_09570 or HFBJIN_22190.
- 2 H+ + Pyruvate + CoA + FMN -> CO2 + Acetyl-CoA + FMNH2 in the cytosol. PDH2 (EC 1.2.7.1, 1.2.7.2), encoded by HFBJIN_07865 or HFBJIN_09570 or HFBJIN_22190.
- CoA + 2-Oxobutyrate + 2 Oxidizedferredoxin -> H+ + CO2 + Propionyl-CoA + 2 Reducedferredoxin in the cytosol. 2-oxobutanoate:ferredoxin 2-oxidoreductase (CoA-propionylating) (EC 1.2.7.1, 1.2.7.2), encoded by HFBJIN_07865 or HFBJIN_09570 or HFBJIN_22190.